Lactobacillus rhamnosus LMS2-1 (Tjmoutinho/Lactobacillus): Exchange and demand reactions
Organism: Lacticaseibacillus rhamnosus
106 reactions.

Boundary reactions, extracellular, both ways: H+; L-methionine R-oxide; Pb; Glycine; L-alanylglycine; ala-L-Thr-L; ala-L-glu-L; Salicin; Cd2+; GLUM; D-Fructose; Glycerol-3-phosphate; H2O; Cu2+; D-Mannitol; Cys-Gly; GLCN; NH3; hexanesulfonate; Fe2+; Maltose; Glycerol; Gly-Met; Phosphate; L-Methionine; Choline sulfate; Zn2+; Choline; ala-L-asp-L; Sucrose; Melibiose; ethanesulfonate; Dulcose; Taurine; Gly-Phe; D-Serine; L-Serine; Xylose; D-Methionine; N-Acetyl-D-glucosamine; Butyro-betaine; Gly-Cys; Ursin; LACT; XAN; Gly-Gln; Riboflavin; Amylotriose; Sorbitol; D-Alanine; Mg; D-Mannose; Thyminose; Isethionate; butanesulfonate; L-Lysine; BET; Gly-Tyr; fe3; Na+; Mn2+; Co2+; ARSENOBETAINE; L-Methionine S-oxide; Hg2+; Ala-Leu; L-Cysteate; gly-asp-L; D-Glucose; MOPS; TRHL; D-Ribose; crotonobetaine; Sulfoacetate; gly-pro-L; Maltohexaose; Gly-Leu; O2; gly-glu-L; methanesulfonate; Ala-Gln; Uracil; L-Glutamine; met-L-ala-L; gly-asn-L; K+; Ala-His; Thiamin; CELB; L-Inositol; CO2; PAN; Heme; L-Arginine; L-Isoleucine; Sulfate; Ca2+; Nicotinamide ribonucleotide; Cl-; Menaquinone 7; Folate; L-Valine; ocdca; Spermidine; L-Tryptophan.

Boundary reactions, cytosol, both ways: Biomass.